ROS Detoxification in Homo sapiens
Subsystem of RECON1 (escher/escher.github.io), a genome-scale metabolic model of Homo sapiens. It holds 6 reactions and 4 genes.
The model file names no subsystems; reactions are grouped by the subsystem or pathway that their identifiers have in BiGG, VMH, KEGG or MetaCyc, so a group may be only a fragment of its pathway.

reaction | equation | compartment | EC | gene rule | PMID
catalase | 2 Hydrogen peroxide => O2 + 2 H2O | mitochondrion | 1.11.1.21, 1.11.1.6 | CAT | -
superoxide dismutase | 2 Superoxide anion + 2 h(c) => Hydrogen peroxide + O2 | cytosol | 1.15.1.1 | SOD1 | -
superoxide dismutase, extracellular | 2 Superoxide anion + 2 H+ => O2 + Hydrogen peroxide | extracellular space | 1.15.1.1 | SOD3 | -
superoxide dismutase | 2 H+ + 2 Superoxide anion => O2 + Hydrogen peroxide | mitochondrion | 1.15.1.1 | SOD2 | -
superoxide dismutase, nuclear | 2 H+ + 2 Superoxide anion => Hydrogen peroxide + O2 | nucleus | 1.15.1.1 | SOD1 | -
superoxide dismutase, peroxisome | 2 Superoxide anion + 2 H+ => O2 + Hydrogen peroxide | peroxisome | 1.15.1.1 | SOD1 | -

Genes: CAT, SOD1, SOD3, SOD2